One subsystem of Gut microbiome atlas model msp_0012, a genome-scale metabolic model of Parabacteroides distasonis (metagenomic species pangenome msp_0012): 16 reactions.
The model file names no subsystems; reactions are grouped by the subsystem or pathway that their identifiers have in BiGG, VMH, KEGG or MetaCyc, so a group may be only a fragment of its pathway.

1. D-Mannitol:NAD+ 2-oxidoreductase, EC 1.1.1.11, 1.1.1.67
   NAD + D-Mannitol ⇌ NADH + H+ + D-Fructose  (cytosol)

2. D-Glucitol:NAD+ 2-oxidoreductase, EC 1.1.1.14, 1.1.1.15
   NAD + Sorbitol ⇌ NADH + H+ + D-Fructose  (cytosol)

3. ATP:D-glucose 6-phosphotransferase, EC 2.7.1.1, 2.7.1.7
   ATP + D-Mannose → ADP + D-mannose-6-phosphate  (cytosol)

4. D-Mannose 6-phosphate 1,6-phosphomutase, EC 5.4.2.8
   D-mannose-6-phosphate ⇌ D-Mannose1-phosphate  (cytosol)

5. GTP:alpha-D-mannose-1-phosphate guanylyltransferase, EC 2.7.7.13
   GTP + D-Mannose1-phosphate ⇌ PPi + GDP-mannose  (cytosol)

6. GDPmannose 4,6-hydro-lyase, EC 4.2.1.47
   GDP-mannose → H2O + GDP-4-dehydro-D-rhamnose  (cytosol)

7. GDP-L-fucose:NADP+ 4-oxidoreductase (3,5-epimerizing), EC 1.1.1.271
   NADPH + H+ + GDP-4-dehydro-D-rhamnose → NADP + GDP-L-fucose  (cytosol)

8. alpha-D-Glucose:NADP+ 1-oxidoreductase, EC 1.1.1.21
   NADPH + D-Glucose + H+ → NADP + Sorbitol  (cytosol)

9. L-Fuculose-1-phosphate lactaldehyde-lyase, EC 4.1.2.17
   L-Fuculose1-phosphate ⇌ Glycerone-phosphate + L-Lactaldehyde  (cytosol)

10. L-Rhamnulose-1-phosphate lactaldehyde-lyase, EC 4.1.2.19
   L-Rhamnulose 1-phosphate ⇌ Glycerone-phosphate + L-Lactaldehyde  (cytosol)

11. L-Rhamnose ketol-isomerase, EC 5.3.1.14
   L-Rhamnose ⇌ L-Rhamnulose  (cytosol)

12. ATP:L-rhamnulose 1-phosphotransferase, EC 2.7.1.5
   ATP + L-Rhamnulose ⇌ ADP + L-Rhamnulose 1-phosphate  (cytosol)

13. D-Fructose 1-phosphate D-glyceraldehyde-3-phosphate-lyase, EC 4.1.2.13
   D-fructose-1-phosphate → Glycerone-phosphate + D-Glyceraldehyde  (cytosol)

14. ATP:6-deoxy-L-galactose 1-phosphotransferase, EC 2.7.1.52
   ATP + L-Fucose ⇌ ADP + L-Fucose 1-phosphate  (cytosol)

15. L-Fucose ketol-isomerase, EC 5.3.1.25
   L-Fucose ⇌ L-Fuculose  (cytosol)

16. Protein-N(pai)-phosphohistidine:sugar N(pai)-phosphotransferase, EC 2.7.1.69
   H+ + D-Mannose + Protein N-pros-phosphohistidine → D-mannose-6-phosphate + Protein histidine  (cytosol)

Subsystem: Fructose and mannose metabolism